One subsystem of P3_G12 (Mvgnu/glyclact), a genome-scale metabolic model of an organism or community that the file does not name: 29 reactions and 27 genes.
The model file names no subsystems; reactions are grouped by the subsystem or pathway that their identifiers have in BiGG, VMH, KEGG or MetaCyc, so a group may be only a fragment of its pathway.

1. GABA transport via ABC system  periplasm
   4-Aminobutanoate [periplasm] + ATP [cytosol] + H2O [cytosol] => 4-Aminobutanoate [cytosol] + ADP [cytosol] + H+ [cytosol] + Phosphate [cytosol]
   Genes: LHLLFIHP_02342 and LHLLFIHP_02489 and LHLLFIHP_02490

2. Cis 4 Hydroxy D proline transport via ABC system
   Cis 4 Hydroxy D proline [periplasm] + ATP [cytosol] + H2O [cytosol] => Cis 4 Hydroxy D proline [cytosol] + ADP [cytosol] + H+ [cytosol] + Phosphate [cytosol]
   Genes: LHLLFIHP_00254

3. Trans 4 Hydroxy D proline transport via ABC system
   Trans 4 Hydroxy L proline [periplasm] + ATP [cytosol] + H2O [cytosol] => Trans 4 Hydroxy L proline [cytosol] + ADP [cytosol] + H+ [cytosol] + Phosphate [cytosol]
   Genes: LHLLFIHP_00254

4. D amino valeric acid transport via ABC system  periplasm
   5-Aminopentanoate [periplasm] + ATP [cytosol] + H2O [cytosol] => 5-Aminopentanoate [cytosol] + ADP [cytosol] + H+ [cytosol] + Phosphate [cytosol]
   Genes: LHLLFIHP_01793 and LHLLFIHP_01794 and LHLLFIHP_01795 and LHLLFIHP_01796

5. L Alaninylglutamate  LalaLglu  transport via ABC system  periplasm
   L-alanine-L-glutamate [periplasm] + ATP [cytosol] + H2O [cytosol] => L-alanine-L-glutamate [cytosol] + ADP [cytosol] + H+ [cytosol] + Phosphate [cytosol]
   Genes: LHLLFIHP_02433 and LHLLFIHP_02435 and LHLLFIHP_03017 and LHLLFIHP_03206

6. L Alaninylhistidine  Ala His  transport via ABC system  periplasm
   L alaninylhistidine [periplasm] + ATP [cytosol] + H2O [cytosol] => ADP [cytosol] + L alaninylhistidine [cytosol] + H+ [cytosol] + Phosphate [cytosol]
   Genes: LHLLFIHP_02433 and LHLLFIHP_02435 and LHLLFIHP_03017 and LHLLFIHP_03206

7. L Alaninylleucine  Ala Leu  transport via ABC system  periplasm
   L alaninylleucine [periplasm] + ATP [cytosol] + H2O [cytosol] => ADP [cytosol] + L alaninylleucine [cytosol] + H+ [cytosol] + Phosphate [cytosol]
   Genes: LHLLFIHP_02433 and LHLLFIHP_02435 and LHLLFIHP_03017 and LHLLFIHP_03206

8. L Alaninylthreonine  Ala thr  transport via ABC system  periplasm
   L alaninylthreonine [periplasm] + ATP [cytosol] + H2O [cytosol] => ADP [cytosol] + L alaninylthreonine [cytosol] + H+ [cytosol] + Phosphate [cytosol]
   Genes: LHLLFIHP_02433 and LHLLFIHP_02435 and LHLLFIHP_03017 and LHLLFIHP_03206

9. L Alaninyltryptophan  Ala Trp  transport via ABC system  periplasm
   L alaninyltryptophan [periplasm] + ATP [cytosol] + H2O [cytosol] => ADP [cytosol] + L alaninyltryptophan [cytosol] + H+ [cytosol] + Phosphate [cytosol]
   Genes: LHLLFIHP_02433 and LHLLFIHP_02435 and LHLLFIHP_03017 and LHLLFIHP_03206

10. Carnosine transport via ABC system  periplasm
   ATP [cytosol] + L-Carnosine [periplasm] + H2O [cytosol] => ADP [cytosol] + L-Carnosine [cytosol] + H+ [cytosol] + Phosphate [cytosol]
   Genes: LHLLFIHP_02433 and LHLLFIHP_02435 and LHLLFIHP_03017 and LHLLFIHP_03206

11. Choline sulfate ABC transporter
   ATP [cytosol] + Choline sulfate [periplasm] + H2O [cytosol] => ADP [cytosol] + Choline sulfate [cytosol] + H+ [cytosol] + Phosphate [cytosol]
   Genes: LHLLFIHP_02835 and LHLLFIHP_02837

12. D lysine transport via ABC system  periplasm
   ATP [cytosol] + H2O [cytosol] + D-Lysine [periplasm] => ADP [cytosol] + H+ [cytosol] + D-Lysine [cytosol] + Phosphate [cytosol]
   Genes: LHLLFIHP_00305 or LHLLFIHP_01361 or LHLLFIHP_03030

13. Dimethyl sulfone transport via ABC system  periplasm
   ATP [cytosol] + Dimethyl sulfone [periplasm] + H2O [cytosol] => ADP [cytosol] + Dimethyl sulfone [cytosol] + H+ [cytosol] + Phosphate [cytosol]
   Genes: LHLLFIHP_01553

14. D Ornithine transport via ABC system  periplasm
   ATP [cytosol] + H2O [cytosol] + D-Ornithine [periplasm] => ADP [cytosol] + H+ [cytosol] + D-Ornithine [cytosol] + Phosphate [cytosol]
   Genes: LHLLFIHP_00305

15. D valine transport via ABC system  periplasm
   ATP [cytosol] + H2O [cytosol] + D Valine [periplasm] => ADP [cytosol] + H+ [cytosol] + Phosphate [cytosol] + D Valine [cytosol]
   Genes: LHLLFIHP_01792 and LHLLFIHP_01794

16. L ectoine transport via ABC system  periplasm
   ATP [cytosol] + L Ectoine [periplasm] + H2O [cytosol] => ADP [cytosol] + L Ectoine [cytosol] + H+ [cytosol] + Phosphate [cytosol]
   Genes: LHLLFIHP_01045 and LHLLFIHP_01046 and LHLLFIHP_01047 and LHLLFIHP_01048

17. L Glycinylglutamine  Gly Gln  transport via ABC system  periplasm
   ATP [cytosol] + L glycinylglutamine [periplasm] + H2O [cytosol] => ADP [cytosol] + L glycinylglutamine [cytosol] + H+ [cytosol] + Phosphate [cytosol]
   Genes: LHLLFIHP_02433 and LHLLFIHP_02435 and LHLLFIHP_03017 and LHLLFIHP_03206

18. L Glycinylglutamate  Gly Glu  transport via ABC system  periplasm
   ATP [cytosol] + L glycinylglutamate [periplasm] + H2O [cytosol] => ADP [cytosol] + L glycinylglutamate [cytosol] + H+ [cytosol] + Phosphate [cytosol]
   Genes: LHLLFIHP_02433 and LHLLFIHP_02435 and LHLLFIHP_03017 and LHLLFIHP_03206

19. L Glycinilglycine  Gly Gly  transport via ABC system  periplasm
   ATP [cytosol] + Glycylglycine [periplasm] + H2O [cytosol] => ADP [cytosol] + Glycylglycine [cytosol] + H+ [cytosol] + Phosphate [cytosol]
   Genes: LHLLFIHP_02433 and LHLLFIHP_02435 and LHLLFIHP_03017 and LHLLFIHP_03206

20. L Glycinylmethionine  Gly Met  transport via ABC system  periplasm
   ATP [cytosol] + L Glycinylmethionine [periplasm] + H2O [cytosol] => ADP [cytosol] + L Glycinylmethionine [cytosol] + H+ [cytosol] + Phosphate [cytosol]
   Genes: LHLLFIHP_02433 and LHLLFIHP_02435 and LHLLFIHP_03017 and LHLLFIHP_03206

21. L Glycinilphenylalanin  Gly Phe  transport via ABC system  periplasm
   ATP [cytosol] + Glycylphenylalanine [periplasm] + H2O [cytosol] => ADP [cytosol] + Glycylphenylalanine [cytosol] + H+ [cytosol] + Phosphate [cytosol]
   Genes: LHLLFIHP_02433 and LHLLFIHP_02435 and LHLLFIHP_03017 and LHLLFIHP_03206

22. L Glycinylserine  Gly Ser  transport via ABC system  periplasm
   ATP [cytosol] + L glycinylserine [periplasm] + H2O [cytosol] => ADP [cytosol] + L glycinylserine [cytosol] + H+ [cytosol] + Phosphate [cytosol]
   Genes: LHLLFIHP_02433 and LHLLFIHP_02435 and LHLLFIHP_03017 and LHLLFIHP_03206

23. L Histidinylglycine  His Gly  transport via ABC system  periplasm
   ATP [cytosol] + H2O [cytosol] + L histidinylglycine [periplasm] => ADP [cytosol] + H+ [cytosol] + L histidinylglycine [cytosol] + Phosphate [cytosol]
   Genes: LHLLFIHP_02433 and LHLLFIHP_02435 and LHLLFIHP_03017 and LHLLFIHP_03206

24. L Histidinylhistidine  His His  transport via ABC system  periplasm
   ATP [cytosol] + H2O [cytosol] + L histidinylhistidine [periplasm] => ADP [cytosol] + H+ [cytosol] + L histidinylhistidine [cytosol] + Phosphate [cytosol]
   Genes: LHLLFIHP_02433 and LHLLFIHP_02435 and LHLLFIHP_03017 and LHLLFIHP_03206

25. L leucylleucine  leuleu  transport via ABC system  periplasm
   ATP [cytosol] + H2O [cytosol] + Leucylleucine [periplasm] => ADP [cytosol] + H+ [cytosol] + Leucylleucine [cytosol] + Phosphate [cytosol]
   Genes: LHLLFIHP_02433 and LHLLFIHP_02435 and LHLLFIHP_03017 and LHLLFIHP_03206

26. Phenylacetaldehyde transport via ABC system  periplasm
   ATP [cytosol] + H2O [cytosol] + Phenylacetaldehyde [periplasm] => ADP [cytosol] + H+ [cytosol] + Phenylacetaldehyde [cytosol] + Phosphate [cytosol]
   Genes: LHLLFIHP_00343

27. Phenyl ethylamine transport via ABC system  periplasm
   ATP [cytosol] + H2O [cytosol] + Phenethylamine [periplasm] => ADP [cytosol] + H+ [cytosol] + Phenethylamine [cytosol] + Phosphate [cytosol]
   Genes: LHLLFIHP_00343

28. Urea transport via ABC system (periplasm)
   ATP [cytosol] + H2O [cytosol] + Urea [periplasm] => ADP [cytosol] + H+ [cytosol] + Phosphate [cytosol] + Urea [cytosol]
   Genes: LHLLFIHP_00832 or (LHLLFIHP_00833 and LHLLFIHP_03291)

29. Pentanesulfonate transport via ABC system  periplasm
   ATP [cytosol] + H2O [cytosol] + Pentanesulfonate [periplasm] => ADP [cytosol] + H+ [cytosol] + Pentanesulfonate [cytosol] + Phosphate [cytosol]
   Genes: LHLLFIHP_01553

Subsystem: Transport, ABC system